AGORA2 Enterococcus faecalis UAA702: Heme synthesis
Organism: Enterococcus faecalis UAA702
7 reactions and 2 genes.

reaction | equation | compartment | EC | gene rule | PMID
Ferrochelatase, Cytosol | Fe2+ + Protoporphyrin => 2 H+ + Protoheme | cytosol | - | UK1_RS13670 | -
glutamate-1-semialdehyde aminotransferase | L-Glutamate 1-semialdehyde <=> 5-Amino-4-oxopentanoate | cytosol | 5.4.3.8 | - | -
Porphobilinogen Synthase | 2 5-Amino-4-oxopentanoate => 2 H2O + H+ + Porphobilinogen | cytosol | 4.2.1.24 | - | -
Hydroxymethylbilane Synthase | H2O + 4 Porphobilinogen => Hydroxymethylbilane + 4 Ammonium | cytosol | 2.5.1.61, 4.3.1.8 | - | -
Uroporphyrinogen-Iii Synthase | Hydroxymethylbilane => H2O + Uroporphyrinogen III | cytosol | 4.2.1.75 | - | -
Uroporphyrinogen Decarboxylase (Uroporphyrinogen Iii) | 4 H+ + Uroporphyrinogen III => 4 CO2 + Coproporphyrinogen III | cytosol | 4.1.1.37 | - | -
Coproporphyrinogen Oxidase (O2 Required) | Coproporphyrinogen III + 2 H+ + O2 => 2 CO2 + 2 H2O + Protoporphyrinogen IX | cytosol | 1.3.3.3 | UK1_RS10055 | -

Genes: UK1_RS10055, UK1_RS13670